One subsystem of Stanieria-Cyanosphaera (paromita98/RECONSTRUCTION-OF-GENOME-SCALE-METABOLIC-MODEL), a genome-scale metabolic model of Stanieria cyanosphaera: 3 reactions and 2 genes.

reaction | equation | compartment | EC | gene rule | PMID
3-oxoadipate:NAD+ oxidoreductase | H+ + NADH + Maleylacetate → NAD + 3-Oxoadipate | cytosol | 1.3.1.32 | NC_019748_1_2866264_2867790 or NC_019748_1_561529_562899 | -
3-oxoadipate:NADP+ oxidoreductase | H+ + NADPH + Maleylacetate → NADP + 3-Oxoadipate | cytosol | 1.3.1.32 | NC_019748_1_2866264_2867790 or NC_019748_1_561529_562899 | -
maleylacetate reductase | H+ + NADH + 5-Methylmaleylacetate → NAD + 2-Methyl-3-oxoadipate | cytosol | 1.3.1.32 | NC_019748_1_2866264_2867790 or NC_019748_1_561529_562899 | -

Genes: NC_019748_1_2866264_2867790, NC_019748_1_561529_562899

Subsystem: 3,4,6-trichlorocatechol degradation